blankName (saracardoso/Metabolic_Models): Linoleate metabolism
Organism: Homo sapiens
29 reactions and 61 genes.

1. MAR02439, EC 1.13.11.45
   linoleate + O2 -> 11-HpODE  (cytosol)
   Evidence: PMID 11686005
   KEGG R05718; MetaNetX MNXR103889

2. MAR02440, EC 1.13.11.12, 1.13.11.33
   linoleate + O2 -> 13(S)-HPODE  (cytosol)
   Genes: ALOX15 or ALOX15B
   KEGG R03626; MetaNetX MNXR101097

3. MAR02441, EC 1.11.1.9
   13(S)-HPODE + H+ + NADPH -> 13(S)-HODE + H2O + NADP+  (cytosol)
   Genes: GPX7 or PRDX6 or GPX8 or GPX4 or GPX2 or GPX6 or GPX3 or GPX5 or GPX1

4. MAR02442
   13(S)-HPODE + H2O -> 4-hydroperoxy-2-nonenal + nonanoic acid  (cytosol)
   Evidence: PMID 11408659, 11686005
   MetaNetX MNXR103890 Closed in the default model.

5. MAR02453
   4-hydroperoxy-2-nonenal -> 4-oxo-2-nonenal + H2O  (cytosol)
   Evidence: PMID 11408659, 11686005
   MetaNetX MNXR103656 Closed in the default model.

6. MAR02443
   13(S)-HPODE + ferricytochrome C + H+ <-> 13-oxy-radical-octadecadienoate + ferrocytochrome C + H2O  (cytosol)

7. MAR02445
   12,13-epoxylinoleic acid-radical <-> 13-oxy-radical-octadecadienoate  (cytosol)
   Evidence: PMID 11742529

8. MAR02447
   12,13-epoxy-9-alkoxy-(10E)-octadecenoate + ferricytochrome C + H2O <-> 12,13-epoxy-9-hydroperoxy-(10E)-octadecenoate + ferrocytochrome C + H+  (cytosol)

9. MAR02446
   12,13-epoxy-9-hydroperoxy-(10E)-octadecenoate + monodehydroascorbate <-> 12,13-epoxylinoleic acid-radical + ascorbate + O2  (cytosol)
   Evidence: PMID 11742529

10. MAR02455, EC 1.14.14.1
   H+ + linoleate + NADPH + O2 -> 9(10)-EpOME + H2O + NADP+  (cytosol)
   Genes: CYP3A43 or CYP2D6 or CYP3A5 or CYP2C18 or CYP2E1 or CYP2J2 or CYP19A1 or CYP1B1 or CYP2C9 or CYP2C8 or CYP1A1 or CYP1A2 or CYP4B1 or CYP2U1 or CYP3A4 or CYP3A7 or CYP2C19 or CYP2S1 or CYP4F11 or CYP4Z1 or CYP4F12 or CYP4X1 or CYP4F8 or CYP2B6 or CYP2F1 or CYP2A13 or CYP2A7 or CYP2A6
   KEGG R07055; MetaNetX MNXR110765

11. MAR02459, EC 3.3.2.9, 3.3.2.10
   9(10)-EpOME + H2O <-> 9,10-hydroxyoctadec-12(Z)-enoate  (cytosol)
   Genes: EPHX2 or EPHX1
   Evidence: PMID 10933884
   KEGG R07122; MetaNetX MNXR103854

12. MAR02463, EC 2.4.1.17
   10-hydroxy-octadec-(12Z)-enoate-9-beta-D-glucuronide + H+ + UDP <-> 9,10-hydroxyoctadec-12(Z)-enoate + UDP-glucuronate  (cytosol)
   Genes: UGT2B10 or UGT2A3 or UGT2B28 or UGT3A1 or UGT2B4 or UGT1A6 or UGT3A2 or UGT2B7 or UGT2A1 or UGT2B15 or UGT2B17 or UGT2B11 or UGT1A5 or UGT1A9 or UGT1A1 or UGT1A8 or UGT1A10 or UGT1A3 or UGT1A7 or UGT1A4
   Evidence: PMID 10933884

13. MAR02467, EC 2.4.1.17
   12,13-hydroxyoctadec-9(z)-enoate + UDP-glucuronate <-> 12-hydroxy-13-O-D-glucuronoside-octadec-(9Z)-enoate + H+ + UDP  (cytosol)
   Genes: UGT2B10 or UGT2A3 or UGT2B28 or UGT3A1 or UGT2B4 or UGT1A6 or UGT3A2 or UGT2B7 or UGT2A1 or UGT2B15 or UGT2B17 or UGT2B11 or UGT1A5 or UGT1A9 or UGT1A1 or UGT1A8 or UGT1A10 or UGT1A3 or UGT1A7 or UGT1A4
   Evidence: PMID 10933884

14. MAR02469, EC 2.4.1.17
   12,13-hydroxyoctadec-9(z)-enoate + UDP-glucuronate <-> 12-O-D-glucuronoside-13-hydroxyoctadec-(9Z)-enoate + H+ + UDP  (cytosol)
   Genes: UGT2B10 or UGT2A3 or UGT2B28 or UGT3A1 or UGT2B4 or UGT1A6 or UGT3A2 or UGT2B7 or UGT2A1 or UGT2B15 or UGT2B17 or UGT2B11 or UGT1A5 or UGT1A9 or UGT1A1 or UGT1A8 or UGT1A10 or UGT1A3 or UGT1A7 or UGT1A4
   Evidence: PMID 10933884

15. MAR02456, EC 1.14.14.1
   H+ + linoleate + NADPH + O2 -> 9(10)-EpOME + H2O + NADP+  (endoplasmic reticulum)
   Genes: CYP3A43 or CYP2D6 or CYP3A5 or CYP2C18 or CYP2E1 or CYP2J2 or CYP19A1 or CYP1B1 or CYP2C9 or CYP2C8 or CYP1A1 or CYP1A2 or CYP4B1 or CYP2U1 or CYP3A4 or CYP3A7 or CYP2C19 or CYP2S1 or CYP4F11 or CYP4Z1 or CYP4F12 or CYP4X1 or CYP4F8 or CYP2B6 or CYP2F1 or CYP2A13 or CYP2A7 or CYP2A6
   KEGG R07055; MetaNetX MNXR110765

16. MAR02460, EC 3.3.2.9, 3.3.2.10
   9(10)-EpOME + H2O <-> 9,10-hydroxyoctadec-12(Z)-enoate  (endoplasmic reticulum)
   Genes: EPHX2 or EPHX1
   Evidence: PMID 10933884
   KEGG R07122; MetaNetX MNXR103854

17. MAR02464, EC 2.4.1.17
   9,10-hydroxyoctadec-12(Z)-enoate + UDP-glucuronate -> 10-hydroxy-octadec-(12Z)-enoate-9-beta-D-glucuronide + H+ + UDP  (endoplasmic reticulum)
   Genes: UGT2B10 or UGT2A3 or UGT2B28 or UGT3A1 or UGT2B4 or UGT1A6 or UGT3A2 or UGT2B7 or UGT2A1 or UGT2B15 or UGT2B17 or UGT2B11 or UGT1A5 or UGT1A9 or UGT1A1 or UGT1A8 or UGT1A10 or UGT1A3 or UGT1A7 or UGT1A4
   Evidence: PMID 10933884
   MetaNetX MNXR103859

18. MAR02457, EC 1.14.14.1
   H+ + linoleate + NADPH + O2 -> 12(13)-EpOME + H2O + NADP+  (cytosol)
   Genes: CYP3A43 or CYP2D6 or CYP3A5 or CYP2C18 or CYP2E1 or CYP2J2 or CYP19A1 or CYP1B1 or CYP2C9 or CYP2C8 or CYP1A1 or CYP1A2 or CYP4B1 or CYP2U1 or CYP3A4 or CYP3A7 or CYP2C19 or CYP2S1 or CYP4F11 or CYP4Z1 or CYP4F12 or CYP4X1 or CYP4F8 or CYP2B6 or CYP2F1 or CYP2A13 or CYP2A7 or CYP2A6
   KEGG R07056; MetaNetX MNXR110766

19. MAR02465, EC 3.3.2.9, 3.3.2.10
   12(13)-EpOME + H2O <-> 12,13-hydroxyoctadec-9(z)-enoate  (cytosol)
   Genes: EPHX2 or EPHX1
   Evidence: PMID 10933884
   MetaNetX MNXR103853

20. MAR02458, EC 1.14.14.1
   H+ + linoleate + NADPH + O2 -> 12(13)-EpOME + H2O + NADP+  (endoplasmic reticulum)
   Genes: CYP3A43 or CYP2D6 or CYP3A5 or CYP2C18 or CYP2E1 or CYP2J2 or CYP19A1 or CYP1B1 or CYP2C9 or CYP2C8 or CYP1A1 or CYP1A2 or CYP4B1 or CYP2U1 or CYP3A4 or CYP3A7 or CYP2C19 or CYP2S1 or CYP4F11 or CYP4Z1 or CYP4F12 or CYP4X1 or CYP4F8 or CYP2B6 or CYP2F1 or CYP2A13 or CYP2A7 or CYP2A6
   KEGG R07056; MetaNetX MNXR110766

21. MAR02466, EC 3.3.2.9, 3.3.2.10
   12(13)-EpOME + H2O <-> 12,13-hydroxyoctadec-9(z)-enoate  (endoplasmic reticulum)
   Genes: EPHX2 or EPHX1
   Evidence: PMID 10933884
   MetaNetX MNXR103853

22. MAR02468, EC 2.4.1.17
   12,13-hydroxyoctadec-9(z)-enoate + UDP-glucuronate -> 12-hydroxy-13-O-D-glucuronoside-octadec-(9Z)-enoate + H+ + UDP  (endoplasmic reticulum)
   Genes: UGT2B10 or UGT2A3 or UGT2B28 or UGT3A1 or UGT2B4 or UGT1A6 or UGT3A2 or UGT2B7 or UGT2A1 or UGT2B15 or UGT2B17 or UGT2B11 or UGT1A5 or UGT1A9 or UGT1A1 or UGT1A8 or UGT1A10 or UGT1A3 or UGT1A7 or UGT1A4
   Evidence: PMID 10933884
   MetaNetX MNXR103855

23. MAR02470, EC 2.4.1.17
   12,13-hydroxyoctadec-9(z)-enoate + UDP-glucuronate -> 12-O-D-glucuronoside-13-hydroxyoctadec-(9Z)-enoate + H+ + UDP  (endoplasmic reticulum)
   Genes: UGT2B10 or UGT2A3 or UGT2B28 or UGT3A1 or UGT2B4 or UGT1A6 or UGT3A2 or UGT2B7 or UGT2A1 or UGT2B15 or UGT2B17 or UGT2B11 or UGT1A5 or UGT1A9 or UGT1A1 or UGT1A8 or UGT1A10 or UGT1A3 or UGT1A7 or UGT1A4
   Evidence: PMID 10933884
   MetaNetX MNXR103858

24. MAR02449
   12,13-epoxy-9-alkoxy-(10E)-octadecenoate + H2O -> 9,10-12,13-diepoxy-octadecanoate + hydroxide  (cytosol)
   Evidence: PMID 11686005, 11408659

25. MAR02450
   9,10-12,13-diepoxy-octadecanoate + O2 -> 1-hydroperoxy-8-carboxyoctyl-3,4-epoxynon-(2E)-enyl-ether  (cytosol)
   Evidence: PMID 11686005, 11408659

26. MAR02451
   1-hydroperoxy-8-carboxyoctyl-3,4-epoxynon-(2E)-enyl-ether -> 4-oxo-2-nonenal + azelaic acid + 3 H+  (cytosol)
   Evidence: PMID 11686005, 11408659
   MetaNetX MNXR103893 Closed in the default model.

27. MAR02452
   1-hydroperoxy-8-carboxyoctyl-3,4-epoxynon-(2E)-enyl-ether <-> 3,4-epoxynonanal + azelaic acid + H+  (cytosol)
   Evidence: PMID 11686005, 11408659
   MetaNetX MNXR103892

28. MAR02454
   3,4-epoxynonanal <-> 4-hydroxy-2-nonenal  (cytosol)
   Evidence: PMID 11686005, 11408659
   MetaNetX MNXR103891

29. RE3410C, EC 4.2.1.17
   9,10-12,13-diepoxy-octadecanoate -> 12,13-epoxy-9-alkoxy-(10E)-octadecenoate + H+  (cytosol)
   Evidence: PMID 11408659, 11686005 Closed in the default model.